# Cardiolipin Biosynthesis CL(i-15:0/a-17:0/23:0/25:0) (PW374851)

Organism: Homo sapiens
Category: Metabolic

## Summary
Cardiolipin (CL) is an important component of the inner mitochondrial membrane where it constitutes about 20% of the total lipid composition. It is essential for the optimal function of numerous enzymes that are involved in mitochondrial energy metabolism (Wikipedia). Cardiolipin biosynthesis occurs mainly in the mitochondria, but there also exists an alternative synthesis route for CDP-diacylglycerol that takes place in the endoplasmic reticulum. This second route may supplement this pathway. All membrane-localized enzymes are coloured dark green in the image. First, dihydroxyacetone phosphate (or glycerone phosphate) from glycolysis is used by the cytosolic enzyme glycerol-3-phosphate dehydrogenase [NAD(+)] to synthesize sn-glycerol 3-phosphate. Second, the mitochondrial outer membrane enzyme glycerol-3-phosphate acyltransferase esterifies an acyl-group to the sn-1 position of sn-glycerol 3-phosphate to form 1-acyl-sn-glycerol 3-phosphate (lysophosphatidic acid or LPA). Third, the enzyme 1-acyl-sn-glycerol-3-phosphate acyltransferase converts LPA into phosphatidic acid (PA or 1,2-diacyl-sn-glycerol 3-phosphate) by esterifying an acyl-group to the sn-2 position of the glycerol backbone. PA is then transferred to the inner mitochondrial membrane to continue cardiolipin synthesis. Fourth, magnesium-dependent phosphatidate cytidylyltransferase catalyzes the conversion of PA into CDP-diacylglycerol. Fifth, CDP-diacylglycerol--glycerol-3-phosphate 3-phosphatidyltransferase synthesizes phosphatidylglycerophosphate (PGP). Sixth, phosphatidylglycerophosphatase and protein-tyrosine phosphatase dephosphorylates PGP to form phosphatidylglycerol (PG). Last, cardiolipin synthase catalyzes the synthesis of cardiolipin by transferring a phosphatidyl group from a second CDP-diacylglycerol to PG. It requires a divalent metal cation cofactor.

## Reactions among these elements
1. Dihydroxyacetone phosphate + NADH => Glycerol 3-phosphate + NAD; enzyme: Glycerol-3-phosphate dehydrogenase [NAD(+)], cytoplasmic (GPD1)
2. Isopentadecanoyl-CoA + Glycerol 3-phosphate => Coenzyme A + LysoPA(i-15:0/0:0); enzyme: Glycerol-3-phosphate acyltransferase

## Proteins
Glycerol-3-phosphate dehydrogenase [NAD(+)], cytoplasmic (GPD1, P21695); 1-Acyl-sn-glycerol-3-phosphate acyltransferase epsilon (AGPAT5, Q9NUQ2); Phosphatidate cytidylyltransferase 2 (CDS2, O95674); CDP-diacylglycerol--glycerol-3-phosphate 3-phosphatidyltransferase, mitochondrial (PGS1, Q32NB8); Phosphatidylglycerophosphatase and protein-tyrosine phosphatase 1 (PTPMT1, Q8WUK0); Cardiolipin synthase (CRLS1, Q9UJA2); Glycerol-3-phosphate acyltransferase

## Genes in the diagram
GPAM

## Metabolites
Anteisoheptadecanoyl-CoA; CDP-DG(i-15:0/a-17:0); Coenzyme A; Cytidine monophosphate; Cytidine triphosphate; Dihydroxyacetone phosphate; Glycerol 3-phosphate; Hydrogen Ion; Isopentadecanoyl-CoA; LysoPA(i-15:0/0:0); NAD; NADH; PG(16:0/16:0); Phosphate; Pyrophosphate; Water

## References
PMID 16678169, PMID 21173190, PMID 22409430, PMID 16460752